One subsystem of Path2Models BMID000000142075, a genome-scale metabolic model of Mycoplasma wenyonii (strain Massachusetts): 2 reactions and 1 gene.
The model assigns no subsystems; reactions are grouped by the KEGG pathway of their KEGG reaction, so a group may be only a fragment of its pathway. Arrows are two-way because the pipeline did not curate directions.

reaction | equation | compartment | EC | gene rule | PMID
L-cysteinylglycine dipeptidase | H2O + L-cysteinylglycine <-> glycine + L-cysteine zwitterion | intracellular | 3.4.11.1, 3.4.11.2, 3.4.11.23, 3.4.13.-, 3.4.13.18, 3.4.13.3 | WEN_01355 | -
R04951 | H2O + R-S-Cysteinylglycine <-> S-alkyl-L-cysteine + glycine | intracellular | 3.4.11.1, 3.4.11.2, 3.4.11.23, 3.4.13.- | WEN_01355 | -

Subsystem: Glutathione metabolism